Path2Models BMID000000140966: Isoquinoline alkaloid biosynthesis
Organism: Chloroflexus aurantiacus (strain ATCC 29366 / DSM 635 / J-10-fl)
5 reactions and 7 genes.
The model assigns no subsystems; reactions are grouped by the KEGG pathway of their KEGG reaction, so a group may be only a fragment of its pathway. Arrows are two-way because the pipeline did not curate directions.

reaction | equation | compartment | EC | gene rule | PMID
MNXR159_i: 3,4-Dihydroxy-L-phenylalanine carboxy-lyase | H(+) + L-dopa zwitterion ⇌ CO(2) + dopamine | intracellular | 4.1.1.25, 4.1.1.28 | Caur_2842 or MetaCyc_GIXU_2888_MONOMER | -
MNXR5171_i: L-tyrosine carboxy-lyase (tyramine-forming) | H(+) + L-tyrosine zwitterion ⇌ CO(2) + tyramine | intracellular | 4.1.1.25, 4.1.1.28 | Caur_2842 | -
MNXR222_i: 4-(2-Aminoethyl)-1,2-benzenediol:oxygen oxidoreductase(deaminating)(flavin-containing) | H2O + dopamine + dioxygen ⇌ 3,4-dihydroxyphenylacetaldehyde + NH4(+) + hydrogen peroxide | intracellular | 1.4.3.21, 1.4.3.4, 1.4.3.6, 1.4.9.2 | Caur_1376 or MetaCyc_GIXU_2286_MONOMER | -
MNXR14134_i: L-Tyrosine:oxygen oxidoreductase (deaminating) | H(+) + H2O + dioxygen + L-tyrosine zwitterion ⇌ H(+) + NH4(+) + 3-(4-hydroxyphenyl)pyruvate + hydrogen peroxide | intracellular | 1.4.3.2 | Caur_1172 or Caur_1932 or Caur_2355 | -
MNXR32524_i: L-tyrosine:2-oxoglutarate aminotransferase | 2-oxoglutarate + L-tyrosine zwitterion ⇌ 3-(4-hydroxyphenyl)pyruvate + L-glutamate | intracellular | 2.6.1.1, 2.6.1.5, 2.6.1.57, 2.6.1.9 | Caur_2355 or Caur_1172 or Caur_1932 | -

Genes: Caur_1376, MetaCyc_GIXU_2286_MONOMER, Caur_2842, MetaCyc_GIXU_2888_MONOMER, Caur_2355, Caur_1172, Caur_1932